A KEGG organism pathway
Organism: Francisella orientalis Toba 04 (Prokaryotes > Bacteria > other Gammaproteobacteria > Francisella)
Derived from the reference map by orthology, which does not show that the pathway is active here.

[Reaction sequence 1]
Step 1: Malonyl-[acyl-carrier protein] => Malonyl-[acp] methyl ester. S-Adenosyl-L-methionine + Malonyl-[acyl-carrier protein] <=> S-Adenosyl-L-homocysteine + Malonyl-[acp] methyl ester (R09543, EC 2.1.1.197). Catalysed by malonyl-CoA O-methyltransferase: OOM_0436.
Step 2: Malonyl-[acp] methyl ester => 3-Ketoglutaryl-[acp] methyl ester. Malonyl-[acp] methyl ester + Malonyl-[acyl-carrier protein] <=> 3-Ketoglutaryl-[acp] methyl ester + CO2 + Acyl-carrier protein (R10115, EC 2.3.1.179, 2.3.1.41). Catalysed by 3-oxoacyl-[acyl-carrier-protein] synthase I: OOM_0678; 3-oxoacyl-[acyl-carrier-protein] synthase II: OOM_0681, OOM_0913.
Step 3: 3-Ketoglutaryl-[acp] methyl ester => 3-Hydroxyglutaryl-[acp] methyl ester. 3-Ketoglutaryl-[acp] methyl ester + NADPH + H+ <=> 3-Hydroxyglutaryl-[acp] methyl ester + NADP+ (R10116, EC 1.1.1.100). Catalysed by 3-oxoacyl-[acyl-carrier protein] reductase: OOM_0680, OOM_0818, OOM_0915.
Step 4: 3-Hydroxyglutaryl-[acp] methyl ester => Enoylglutaryl-[acp] methyl ester. 3-Hydroxyglutaryl-[acp] methyl ester <=> Enoylglutaryl-[acp] methyl ester + H2O (R10117, EC 4.2.1.59). Catalysed by 3-hydroxyacyl-[acyl-carrier-protein] dehydratase: OOM_0671, OOM_0745.
Step 5: Enoylglutaryl-[acp] methyl ester => Glutaryl-[acp] methyl ester. Enoylglutaryl-[acp] methyl ester + NADPH + H+ <=> Glutaryl-[acp] methyl ester + NADP+ (R10118, EC 1.3.1.10). Catalysed by enoyl-[acyl-carrier protein] reductase I: OOM_1600.
Step 6: Glutaryl-[acp] methyl ester => 3-Ketopimeloyl-[acp] methyl ester. Glutaryl-[acp] methyl ester + Malonyl-[acyl-carrier protein] <=> 3-Ketopimeloyl-[acp] methyl ester + CO2 + Acyl-carrier protein (R10119, EC 2.3.1.179, 2.3.1.41). Catalysed by 3-oxoacyl-[acyl-carrier-protein] synthase I: OOM_0678; 3-oxoacyl-[acyl-carrier-protein] synthase II: OOM_0681, OOM_0913.
Step 7: 3-Ketopimeloyl-[acp] methyl ester => 3-Hydroxypimeloyl-[acp] methyl ester. 3-Ketopimeloyl-[acp] methyl ester + NADPH + H+ <=> 3-Hydroxypimeloyl-[acp] methyl ester + NADP+ (R10120, EC 1.1.1.100). Catalysed by 3-oxoacyl-[acyl-carrier protein] reductase: OOM_0680, OOM_0818, OOM_0915.
Step 8: 3-Hydroxypimeloyl-[acp] methyl ester => Enoylpimeloyl-[acp] methyl ester. 3-Hydroxypimeloyl-[acp] methyl ester <=> Enoylpimeloyl-[acp] methyl ester + H2O (R10121, EC 4.2.1.59). Catalysed by 3-hydroxyacyl-[acyl-carrier-protein] dehydratase: OOM_0671, OOM_0745.
Step 9: Enoylpimeloyl-[acp] methyl ester => Pimeloyl-[acyl-carrier protein] methyl ester. Enoylpimeloyl-[acp] methyl ester + NADPH + H+ <=> Pimeloyl-[acyl-carrier protein] methyl ester + NADP+ (R10122, EC 1.3.1.10). Catalysed by enoyl-[acyl-carrier protein] reductase I: OOM_1600.
Step 10: Pimeloyl-[acyl-carrier protein] methyl ester => Pimeloyl-[acyl-carrier protein]. Pimeloyl-[acyl-carrier protein] methyl ester + H2O <=> Pimeloyl-[acyl-carrier protein] + Methanol (R09725, EC 3.1.1.85). Catalysed by pimeloyl-[acyl-carrier protein] methyl ester esterase: OOM_1499.

[Reaction sequence 2]
Step 1: UMP <=> UDP. ATP + UMP <=> ADP + UDP (R00158, EC 2.7.4.22). Catalysed by uridylate kinase: OOM_0211.
Step 2: UDP <=> UTP. ATP + UDP <=> ADP + UTP (R00156, EC 2.7.4.6). Catalysed by nucleoside-diphosphate kinase: OOM_0261.
Step 3: UTP => CTP. ATP + UTP + Ammonia <=> ADP + Orthophosphate + CTP (R00571, EC 6.3.4.2). Catalysed by CTP synthase: OOM_0260. Alternatively: ATP + UTP + L-Glutamine + H2O <=> ADP + Orthophosphate + CTP + L-Glutamate (R00573, EC 6.3.4.2). Catalysed by CTP synthase: OOM_0260.
Step 4: CTP <=> CDP. ATP + CDP <=> ADP + CTP (R00570, EC 2.7.4.6). Catalysed by nucleoside-diphosphate kinase: OOM_0261.

[Reaction sequence 3]
Step 1: Pantothenate => D-4'-Phosphopantothenate. ATP + Pantothenate <=> ADP + D-4'-Phosphopantothenate (R03018, EC 2.7.1.33). Catalysed by type III pantothenate kinase: OOM_0605, OOM_0899.
Step 2: D-4'-Phosphopantothenate => (R)-4'-Phosphopantothenoyl-L-cysteine. CTP + D-4'-Phosphopantothenate + L-Cysteine <=> CMP + Diphosphate + (R)-4'-Phosphopantothenoyl-L-cysteine (R04231, EC 6.3.2.5). Catalysed by phosphopantothenoylcysteine decarboxylase / phosphopantothenate---cysteine ligase: OOM_1731.
Step 3: (R)-4'-Phosphopantothenoyl-L-cysteine => Pantetheine 4'-phosphate. (R)-4'-Phosphopantothenoyl-L-cysteine <=> Pantetheine 4'-phosphate + CO2 (R03269, EC 4.1.1.36). Catalysed by phosphopantothenoylcysteine decarboxylase / phosphopantothenate---cysteine ligase: OOM_1731.
Step 4: Pantetheine 4'-phosphate => Dephospho-CoA. ATP + Pantetheine 4'-phosphate <=> Diphosphate + Dephospho-CoA (R03035, EC 2.7.7.3). Catalysed by pantetheine-phosphate adenylyltransferase: OOM_1282.
Step 5: Dephospho-CoA => CoA. ATP + Dephospho-CoA <=> ADP + CoA (R00130, EC 2.7.1.24). Catalysed by dephospho-CoA kinase: OOM_0729.

[Reaction sequence 4]
Step 1: IMP => N6-(1,2-Dicarboxyethyl)-AMP. GTP + IMP + L-Aspartate <=> GDP + Orthophosphate + N6-(1,2-Dicarboxyethyl)-AMP (R01135, EC 6.3.4.4). Catalysed by adenylosuccinate synthase: OOM_0158.
Step 2: N6-(1,2-Dicarboxyethyl)-AMP => AMP. N6-(1,2-Dicarboxyethyl)-AMP <=> Fumarate + AMP (R01083, EC 4.3.2.2). Catalysed by adenylosuccinate lyase: OOM_0508.
Step 3: AMP => ADP. ATP + AMP <=> 2 ADP (R00127, EC 2.7.4.3). Catalysed by adenylate kinase: OOM_1721.
Step 4: ADP => ATP. ATP + NDP <=> ADP + Nucleoside triphosphate (R00331, EC 2.7.4.6). Catalysed by nucleoside-diphosphate kinase: OOM_0261.

[Reaction sequence 5]
Step 1: Octanoyl-[acp] => [Lipoyl-carrier protein E2]-N6-octanoyl-L-lysine. Octanoyl-[acp] + Lipoyl-carrier protein E2 <=> [Lipoyl-carrier protein E2]-N6-octanoyl-L-lysine + Acyl-carrier protein (R12427, EC 2.3.1.181). Catalysed by lipoyl(octanoyl) transferase: OOM_0964.
Step 2: [Lipoyl-carrier protein E2]-N6-octanoyl-L-lysine => Enzyme N6-(dihydrolipoyl)lysine. [Lipoyl-carrier protein E2]-N6-octanoyl-L-lysine + [Fe-S] cluster scaffold protein carrying a [4Fe-4S]2+ cluster + 2 S-Adenosyl-L-methionine + 2 Reduced [2Fe-2S] ferredoxin + 8 H+ <=> Enzyme N6-(dihydrolipoyl)lysine + [Fe-S] cluster scaffold protein + 2 Hydrogen sulfide + 4 Fe2+ + 2 L-Methionine + 2 5'-Deoxyadenosine + 2 Oxidized [2Fe-2S] ferredoxin (R12423, EC 2.8.1.8). Catalysed by lipoyl synthase: OOM_1350.
Step 3: From the substrate of step 1: Octanoyl-[acp] => [Glycine cleavage system H]-N6-octanoyl-L-lysine. Octanoyl-[acp] + Glycine cleavage system H <=> [Glycine cleavage system H]-N6-octanoyl-L-lysine + Acyl-carrier protein (R12428, EC 2.3.1.181). Catalysed by lipoyl(octanoyl) transferase: OOM_0964.
Step 4: [Glycine cleavage system H]-N6-octanoyl-L-lysine => Dihydrolipoylprotein. [Glycine cleavage system H]-N6-octanoyl-L-lysine + [Fe-S] cluster scaffold protein carrying a [4Fe-4S]2+ cluster + 2 S-Adenosyl-L-methionine + 2 Reduced [2Fe-2S] ferredoxin + 8 H+ <=> Dihydrolipoylprotein + [Fe-S] cluster scaffold protein + 2 Hydrogen sulfide + 4 Fe2+ + 2 L-Methionine + 2 5'-Deoxyadenosine + 2 Oxidized [2Fe-2S] ferredoxin (R12424, EC 2.8.1.8). Catalysed by lipoyl synthase: OOM_1350.

[Reaction sequence 6]
Step 1: L-Glutamate => gamma-L-Glutamyl-L-cysteine. ATP + L-Glutamate + L-Cysteine <=> ADP + Orthophosphate + gamma-L-Glutamyl-L-cysteine (R00894, EC 6.3.2.2). Catalysed by glutamate---cysteine ligase: OOM_0267.
Step 2: gamma-L-Glutamyl-L-cysteine => Glutathione. ATP + gamma-L-Glutamyl-L-cysteine + Glycine <=> ADP + Orthophosphate + Glutathione (R00497, EC 6.3.2.3). Catalysed by glutathione synthase: OOM_1486.

[Reaction sequence 7 (genes listed for only part of it)]
Step 1: L-Glutamate => L-Glutamyl-tRNA(Glu). tRNA(Glu) + L-Glutamate + ATP <=> L-Glutamyl-tRNA(Glu) + Diphosphate + AMP (R05578, EC 6.1.1.17). Catalysed by glutamyl-tRNA synthetase: OOM_0205.
Step 2: L-Glutamyl-tRNA(Glu) => (S)-4-Amino-5-oxopentanoate. L-Glutamyl-tRNA(Glu) + NADPH + H+ <=> (S)-4-Amino-5-oxopentanoate + tRNA(Glu) + NADP+ (R04109, EC 1.2.1.70). Catalysed by glutamyl-tRNA reductase: OOM_0659.
Step 3: (S)-4-Amino-5-oxopentanoate => 5-Aminolevulinate. 5-Aminolevulinate <=> (S)-4-Amino-5-oxopentanoate (R02272, EC 5.4.3.8). Catalysed by glutamate-1-semialdehyde 2,1-aminomutase: OOM_1487.
Step 4: 5-Aminolevulinate => Porphobilinogen. 2 5-Aminolevulinate <=> Porphobilinogen + 2 H2O (R00036, EC 4.2.1.24). Catalysed by porphobilinogen synthase: OOM_1131.
Step 5: Porphobilinogen => Hydroxymethylbilane. 4 Porphobilinogen + H2O <=> Hydroxymethylbilane + 4 Ammonia (R00084, EC 2.5.1.61). Catalysed by hydroxymethylbilane synthase: OOM_0113.
Step 6: Hydroxymethylbilane => Uroporphyrinogen III. Hydroxymethylbilane <=> Uroporphyrinogen III + H2O (R03165, EC 4.2.1.75). Catalysed by uroporphyrinogen-III synthase: OOM_0881.
Step 7: Uroporphyrinogen III => Coproporphyrinogen III. Uroporphyrinogen III <=> Coproporphyrinogen III + 4 CO2 (R03197, EC 4.1.1.37). Catalysed by uroporphyrinogen decarboxylase: OOM_0542.
Step 8: Coproporphyrinogen III => Protoporphyrinogen IX. Coproporphyrinogen III + Oxygen <=> Protoporphyrinogen IX + 2 CO2 + 2 H2O (R03220, EC 1.3.3.3). Catalysed by coproporphyrinogen III oxidase: OOM_1443.
Step 9: Protoporphyrinogen IX => Protoporphyrin. Reaction R03222 or R09489 or R12605. No gene is listed for this step.
Step 10: Protoporphyrin => Heme. Protoporphyrin + Fe2+ <=> Heme + 2 H+ (R00310, EC 4.98.1.1). Catalysed by protoporphyrin/coproporphyrin ferrochelatase: OOM_1735.

[Reaction sequence 8 (genes listed for only part of it)]
Step 1: GTP => 2,5-Diamino-6-(5-phospho-D-ribosylamino)pyrimidin-4(3H)-one. GTP + 4 H2O <=> Formate + 2,5-Diamino-6-(5-phospho-D-ribosylamino)pyrimidin-4(3H)-one + 2 Orthophosphate (R00425, EC 3.5.4.25). Catalysed by 3,4-dihydroxy 2-butanone 4-phosphate synthase / GTP cyclohydrolase II: OOM_0088.
Step 2: 2,5-Diamino-6-(5-phospho-D-ribosylamino)pyrimidin-4(3H)-one => 5-Amino-6-(5'-phosphoribosylamino)uracil. 2,5-Diamino-6-(5-phospho-D-ribosylamino)pyrimidin-4(3H)-one + H2O <=> 5-Amino-6-(5'-phosphoribosylamino)uracil + Ammonia (R03459, EC 3.5.4.26). Catalysed by diaminohydroxyphosphoribosylaminopyrimidine deaminase / 5-amino-6-(5-phosphoribosylamino)uracil reductase: OOM_0090.
Step 3: 5-Amino-6-(5'-phosphoribosylamino)uracil => 5-Amino-6-(5'-phospho-D-ribitylamino)uracil. 5-Amino-6-(5'-phospho-D-ribitylamino)uracil + NADP+ <=> 5-Amino-6-(5'-phosphoribosylamino)uracil + NADPH + H+ (R03458, EC 1.1.1.193). Catalysed by diaminohydroxyphosphoribosylaminopyrimidine deaminase / 5-amino-6-(5-phosphoribosylamino)uracil reductase: OOM_0090.
Step 4: 5-Amino-6-(5'-phospho-D-ribitylamino)uracil => 5-Amino-6-(1-D-ribitylamino)uracil. Reaction R07280. No gene is listed for this step.
Step 5: New starting compound: D-Ribulose 5-phosphate => L-3,4-Dihydroxybutan-2-one 4-phosphate. D-Ribulose 5-phosphate <=> L-3,4-Dihydroxybutan-2-one 4-phosphate + Formate (R07281, EC 4.1.99.12). Catalysed by 3,4-dihydroxy 2-butanone 4-phosphate synthase / GTP cyclohydrolase II: OOM_0088.
Step 6: 5-Amino-6-(1-D-ribitylamino)uracil + L-3,4-Dihydroxybutan-2-one 4-phosphate => 6,7-Dimethyl-8-(D-ribityl)lumazine. 5-Amino-6-(1-D-ribitylamino)uracil + L-3,4-Dihydroxybutan-2-one 4-phosphate <=> 6,7-Dimethyl-8-(D-ribityl)lumazine + 2 H2O + Orthophosphate (R04457, EC 2.5.1.78). Catalysed by 6,7-dimethyl-8-ribityllumazine synthase: OOM_0087.
Step 7: 6,7-Dimethyl-8-(D-ribityl)lumazine => Riboflavin. 2 6,7-Dimethyl-8-(D-ribityl)lumazine <=> Riboflavin + 5-Amino-6-(1-D-ribitylamino)uracil (R00066, EC 2.5.1.9). Catalysed by riboflavin synthase: OOM_0089.
Step 8: Riboflavin => FMN. ATP + Riboflavin <=> ADP + FMN (R00549, EC 2.7.1.26). Catalysed by riboflavin kinase / FMN adenylyltransferase: OOM_0428.
Step 9: FMN => FAD. ATP + FMN <=> Diphosphate + FAD (R00161, EC 2.7.7.2). Catalysed by riboflavin kinase / FMN adenylyltransferase: OOM_0428.

[Reaction sequence 9 (genes listed for only part of it)]
Step 1: Chorismate <=> 4-Hydroxybenzoate. 4-Hydroxybenzoate + Pyruvate <=> Chorismate (R01302, EC 4.1.3.40). Catalysed by chorismate lyase: OOM_0372.
Step 2: 4-Hydroxybenzoate + all-trans-Polyprenyl diphosphate => 4-Hydroxy-3-polyprenylbenzoate. all-trans-Polyprenyl diphosphate + 4-Hydroxybenzoate <=> 4-Hydroxy-3-polyprenylbenzoate + Diphosphate (R05000, EC 2.5.1.39). Catalysed by 4-hydroxybenzoate polyprenyltransferase: OOM_0371.
Step 3: 4-Hydroxy-3-polyprenylbenzoate => 2-Polyprenylphenol. Reaction R04985. No gene is listed for this step.
Step 4: 2-Polyprenylphenol => 2-Polyprenyl-6-hydroxyphenol. 2-Polyprenylphenol + NADPH + H+ + Oxygen <=> 2-Polyprenyl-6-hydroxyphenol + NADP+ + H2O (R08768, EC 1.14.13.240). Catalysed by 2-polyprenylphenol 6-hydroxylase: OOM_1586.
Step 5: 2-Polyprenyl-6-hydroxyphenol => 2-Polyprenyl-6-methoxyphenol. 2-Polyprenyl-6-hydroxyphenol + S-Adenosyl-L-methionine <=> 2-Polyprenyl-6-methoxyphenol + S-Adenosyl-L-homocysteine (R08769, EC 2.1.1.222). Catalysed by 2-polyprenyl-6-hydroxyphenyl methylase / 3-demethylubiquinone-9 3-methyltransferase: OOM_0304.
Step 6: 2-Polyprenyl-6-methoxyphenol => 2-Methoxy-6-all-trans-polyprenyl-1,4-benzoquinol. 2-Polyprenyl-6-methoxyphenol + Oxygen <=> 2-Methoxy-6-all-trans-polyprenyl-1,4-benzoquinol + H2O (R12658, EC 1.14.13.-). Catalysed by 2-octaprenyl-6-methoxyphenol hydroxylase: OOM_1585.
Step 7: 2-Methoxy-6-all-trans-polyprenyl-1,4-benzoquinol => 5-Methoxy-2-methyl-3-(all-trans-polyprenyl)benzene-1,4-diol. S-Adenosyl-L-methionine + 2-Methoxy-6-all-trans-polyprenyl-1,4-benzoquinol <=> S-Adenosyl-L-homocysteine + 5-Methoxy-2-methyl-3-(all-trans-polyprenyl)benzene-1,4-diol (R09737, EC 2.1.1.201). Catalysed by demethylmenaquinone methyltransferase / 2-methoxy-6-polyprenyl-1,4-benzoquinol methylase: OOM_0442.
Step 8: 5-Methoxy-2-methyl-3-(all-trans-polyprenyl)benzene-1,4-diol => 3-Demethylubiquinol. 5-Methoxy-2-methyl-3-(all-trans-polyprenyl)benzene-1,4-diol + Reduced acceptor + Oxygen <=> 3-Demethylubiquinol + Acceptor + H2O (R12067, EC 1.14.99.60). Catalysed by 3-demethoxyubiquinol 3-hydroxylase: OOM_1757.
Step 9: 3-Demethylubiquinol => Ubiquinol. S-Adenosyl-L-methionine + 3-Demethylubiquinol <=> S-Adenosyl-L-homocysteine + Ubiquinol (R12657, EC 2.1.1.64). Catalysed by 2-polyprenyl-6-hydroxyphenyl methylase / 3-demethylubiquinone-9 3-methyltransferase: OOM_0304.

[Reaction sequence 10 (genes listed for only part of it)]
Step 1: GTP => 2,5-Diamino-6-(5-phospho-D-ribosylamino)pyrimidin-4(3H)-one. Reaction R00425 (OOM_0088), as in step 1 of reaction sequence 8.
Step 2: 2,5-Diamino-6-(5-phospho-D-ribosylamino)pyrimidin-4(3H)-one => Dihydroneopterin phosphate. Reaction R11072. No gene is listed for this step.
Step 3: Dihydroneopterin phosphate => 7,8-Dihydroneopterin. Reaction R04621. No gene is listed for this step.
Step 4: 7,8-Dihydroneopterin => 6-(Hydroxymethyl)-7,8-dihydropterin. 7,8-Dihydroneopterin <=> Glycolaldehyde + 6-(Hydroxymethyl)-7,8-dihydropterin (R03504, EC 4.1.2.25). Catalysed by 7,8-dihydroneopterin aldolase/epimerase/oxygenase: OOM_1501.
Step 5: 6-(Hydroxymethyl)-7,8-dihydropterin => 6-Hydroxymethyl-7,8-dihydropterin diphosphate. ATP + 6-(Hydroxymethyl)-7,8-dihydropterin <=> AMP + 6-Hydroxymethyl-7,8-dihydropterin diphosphate (R03503, EC 2.7.6.3). Catalysed by 2-amino-4-hydroxy-6-hydroxymethyldihydropteridine diphosphokinase / dihydropteroate synthase: OOM_1500.
Step 6: From the product of step 4: 6-(Hydroxymethyl)-7,8-dihydropterin => Dihydropteroate. 6-(Hydroxymethyl)-7,8-dihydropterin + 4-Aminobenzoate <=> Dihydropteroate + H2O (R03066, EC 2.5.1.15). Catalysed by 2-amino-4-hydroxy-6-hydroxymethyldihydropteridine diphosphokinase / dihydropteroate synthase: OOM_1500.
Step 7: From the product of step 5: 6-Hydroxymethyl-7,8-dihydropterin diphosphate => Dihydropteroate. 6-Hydroxymethyl-7,8-dihydropterin diphosphate + 4-Aminobenzoate <=> Diphosphate + Dihydropteroate (R03067, EC 2.5.1.15). Catalysed by 2-amino-4-hydroxy-6-hydroxymethyldihydropteridine diphosphokinase / dihydropteroate synthase: OOM_1500.
Step 8: Dihydropteroate => Dihydrofolate. ATP + Dihydropteroate + L-Glutamate <=> ADP + Orthophosphate + Dihydrofolate (R02237, EC 6.3.2.12, 6.3.2.17). Catalysed by dihydrofolate synthase / folylpolyglutamate synthase: OOM_0263.
Step 9: Dihydrofolate <=> Tetrahydrofolate. Tetrahydrofolate + NAD+ <=> Dihydrofolate + NADH + H+ (R00936, EC 1.5.1.3). Catalysed by dihydrofolate reductase: OOM_0208. Alternatively: Tetrahydrofolate + NADP+ <=> Dihydrofolate + NADPH + H+ (R00939, EC 1.5.1.3). Catalysed by dihydrofolate reductase: OOM_0208.

[Reaction sequence 11]
Step 1: L-Glutamine => Carbamoyl phosphate. 2 ATP + L-Glutamine + HCO3- + H2O <=> 2 ADP + Orthophosphate + L-Glutamate + Carbamoyl phosphate (R00575, EC 6.3.5.5). Catalysed by carbamoyl-phosphate synthase large subunit: OOM_0012; carbamoyl-phosphate synthase small subunit: OOM_0013.
Step 2: Carbamoyl phosphate => N-Carbamoyl-L-aspartate. Carbamoyl phosphate + L-Aspartate <=> Orthophosphate + N-Carbamoyl-L-aspartate (R01397, EC 2.1.3.2). Catalysed by aspartate carbamoyltransferase catalytic subunit: OOM_0011.
Step 3: N-Carbamoyl-L-aspartate => (S)-Dihydroorotate. (S)-Dihydroorotate + H2O <=> N-Carbamoyl-L-aspartate (R01993, EC 3.5.2.3). Catalysed by dihydroorotase: OOM_0017.
Step 4: (S)-Dihydroorotate => Orotate. (S)-Dihydroorotate + Quinone <=> Orotate + Hydroquinone (R01868, EC 1.3.5.2). Catalysed by dihydroorotate dehydrogenase: OOM_0030.
Step 5: Orotate + 5-Phospho-alpha-D-ribose 1-diphosphate => Orotidine 5'-phosphate. Orotidine 5'-phosphate + Diphosphate <=> Orotate + 5-Phospho-alpha-D-ribose 1-diphosphate (R01870, EC 2.4.2.10). Catalysed by orotate phosphoribosyltransferase: OOM_1100.
Step 6: Orotidine 5'-phosphate => UMP. Orotidine 5'-phosphate <=> UMP + CO2 (R00965, EC 4.1.1.23). Catalysed by orotidine-5'-phosphate decarboxylase: OOM_0029.

[Reaction sequence 12 (genes listed for only part of it)]
Step 1: L-Aspartate => Iminoaspartate. L-Aspartate + Oxygen <=> Iminoaspartate + Hydrogen peroxide (R00481, EC 1.4.3.16). Catalysed by L-aspartate oxidase: OOM_1438.
Step 2: Iminoaspartate => Quinolinate. Quinolinate + 2 H2O + Orthophosphate <=> Iminoaspartate + Glycerone phosphate (R04292, EC 2.5.1.72). Catalysed by quinolinate synthase: OOM_1436.
Step 3: Quinolinate => Nicotinate D-ribonucleotide. Nicotinate D-ribonucleotide + Diphosphate + CO2 <=> Quinolinate + 5-Phospho-alpha-D-ribose 1-diphosphate (R03348, EC 2.4.2.19). Catalysed by nicotinate-nucleotide pyrophosphorylase (carboxylating): OOM_1437.
Step 4: Nicotinate D-ribonucleotide => Deamino-NAD+. Reaction R03005. No gene is listed for this step.
Step 5: Deamino-NAD+ => NAD+. ATP + Deamino-NAD+ + Ammonia <=> AMP + Diphosphate + NAD+ (R00189, EC 6.3.1.5). Catalysed by NAD+ synthase: OOM_0480.

[Reaction sequence 13 (genes listed for only part of it)]
Step 1: Tetrahydrofolate => 5,10-Methylenetetrahydrofolate. 5,10-Methylenetetrahydrofolate + Glycine + H2O <=> Tetrahydrofolate + L-Serine (R00945, EC 2.1.2.1). Catalysed by glycine hydroxymethyltransferase: OOM_1564.
Step 2: 5,10-Methylenetetrahydrofolate <=> 5,10-Methenyltetrahydrofolate. 5,10-Methylenetetrahydrofolate + NADP+ <=> 5,10-Methenyltetrahydrofolate + NADPH (R01220, EC 1.5.1.5). Catalysed by methylenetetrahydrofolate dehydrogenase (NADP+) / methenyltetrahydrofolate cyclohydrolase: OOM_0403.
Step 3: 5,10-Methenyltetrahydrofolate <=> 10-Formyltetrahydrofolate. 5,10-Methenyltetrahydrofolate + H2O <=> 10-Formyltetrahydrofolate + H+ (R01655, EC 3.5.4.9). Catalysed by methylenetetrahydrofolate dehydrogenase (NADP+) / methenyltetrahydrofolate cyclohydrolase: OOM_0403.
Step 4: 10-Formyltetrahydrofolate => Tetrahydrofolate. Reaction R00943. No gene is listed for this step.

[Reaction sequence 14 (genes listed for only part of it)]
Step 1: L-Valine <=> 3-Methyl-2-oxobutanoic acid. L-Valine + 2-Oxoglutarate <=> 3-Methyl-2-oxobutanoic acid + L-Glutamate (R01214, EC 2.6.1.42). Catalysed by branched-chain amino acid aminotransferase: OOM_0041.
Step 2: 3-Methyl-2-oxobutanoic acid => 2-Dehydropantoate. Reaction R01226. No gene is listed for this step.
Step 3: 2-Dehydropantoate => (R)-Pantoate. Reaction R02472. No gene is listed for this step.
Step 4: New starting compound: L-Aspartate => beta-Alanine. L-Aspartate <=> beta-Alanine + CO2 (R00489, EC 4.1.1.11). Catalysed by aspartate 1-decarboxylase: OOM_0900.
Step 5: (R)-Pantoate + beta-Alanine => Pantothenate. ATP + (R)-Pantoate + beta-Alanine <=> AMP + Diphosphate + Pantothenate (R02473, EC 6.3.2.1). Catalysed by pantoate--beta-alanine ligase: OOM_0901.

[Reaction sequence 15 (genes listed for only part of it)]
Step 1: Glycine + NAD+ => ADP-5-ethyl-4-methylthiazole-2-carboxylate. Reaction R12026. No gene is listed for this step.
Step 2: ADP-5-ethyl-4-methylthiazole-2-carboxylate => 2-(2-Carboxy-4-methylthiazol-5-yl)ethyl phosphate. Reaction R10711. No gene is listed for this step.
Step 3: New starting compound: Aminoimidazole ribotide => 4-Amino-2-methyl-5-(phosphooxymethyl)pyrimidine. Reaction R03472. No gene is listed for this step.
Step 4: 4-Amino-2-methyl-5-(phosphooxymethyl)pyrimidine => 4-Amino-5-hydroxymethyl-2-methylpyrimidine diphosphate. ATP + 4-Amino-2-methyl-5-(phosphooxymethyl)pyrimidine <=> ADP + 4-Amino-5-hydroxymethyl-2-methylpyrimidine diphosphate (R04509, EC 2.7.4.7). Catalysed by hydroxymethylpyrimidine/phosphomethylpyrimidine kinase: OOM_0366.
Step 5: 4-Amino-5-hydroxymethyl-2-methylpyrimidine diphosphate + 2-(2-Carboxy-4-methylthiazol-5-yl)ethyl phosphate => Thiamin monophosphate. 4-Amino-5-hydroxymethyl-2-methylpyrimidine diphosphate + 2-(2-Carboxy-4-methylthiazol-5-yl)ethyl phosphate <=> Thiamin monophosphate + Diphosphate + CO2 (R10712, EC 2.5.1.3). Catalysed by thiamine-phosphate pyrophosphorylase: OOM_0363.
Step 6: Thiamin monophosphate => Thiamin diphosphate. ATP + Thiamin monophosphate <=> ADP + Thiamin diphosphate (R00617, EC 2.7.4.16). Catalysed by thiamine-monophosphate kinase: OOM_0365.

[Further reactions]
- Demethylmenaquinol => Menaquinol. Demethylmenaquinol + S-Adenosyl-L-methionine <=> Menaquinol + S-Adenosyl-L-homocysteine (R09736, EC 2.1.1.163). Catalysed by demethylmenaquinone methyltransferase / 2-methoxy-6-polyprenyl-1,4-benzoquinol methylase: OOM_0442.
- Coproporphyrin III => Fe-coproporphyrin III. Fe-coproporphyrin III + 2 H+ <=> Coproporphyrin III + Fe2+ (R11329, EC 4.99.1.9). Catalysed by protoporphyrin/coproporphyrin ferrochelatase: OOM_1735.
- D-Fructose 6-phosphate => D-Mannose 6-phosphate. D-Mannose 6-phosphate <=> D-Fructose 6-phosphate (R00772, EC 5.3.1.8). Catalysed by mannose-6-phosphate isomerase: OOM_0396.
- D-Glucose 1-phosphate => UDP-glucose. UTP + D-Glucose 1-phosphate <=> Diphosphate + UDP-glucose (R00289, EC 2.7.7.9). Catalysed by UTP--glucose-1-phosphate uridylyltransferase: OOM_1405.
- 2-Oxo-3-hydroxy-4-phosphobutanoate <=> O-Phospho-4-hydroxy-L-threonine. O-Phospho-4-hydroxy-L-threonine + 2-Oxoglutarate <=> 2-Oxo-3-hydroxy-4-phosphobutanoate + L-Glutamate (R05085, EC 2.6.1.52). Catalysed by phosphoserine aminotransferase: OOM_1442.
- Thiamine => Thiamin diphosphate. ATP + Thiamine <=> AMP + Thiamin diphosphate (R00619, EC 2.7.6.2). Catalysed by thiamine pyrophosphokinase: OOM_1249.
- 6-Amino-6-deoxyfutalosine => Dehypoxanthine futalosine. 6-Amino-6-deoxyfutalosine + H2O <=> Dehypoxanthine futalosine + Adenine (R10668, EC 3.2.2.30). Catalysed by adenosylhomocysteine/aminodeoxyfutalosine nucleosidase: OOM_1055.
- D-Ribose 5-phosphate + D-Glyceraldehyde 3-phosphate + L-Glutamine => Pyridoxal phosphate. D-Ribose 5-phosphate + D-Glyceraldehyde 3-phosphate + L-Glutamine <=> Pyridoxal phosphate + L-Glutamate + 3 H2O + Orthophosphate (R10089, EC 4.3.3.6). Catalysed by pyridoxal 5'-phosphate synthase pdxS subunit: OOM_1178; pyridoxal 5'-phosphate synthase pdxT subunit: OOM_1179.
- Chorismate => 4-Amino-4-deoxychorismate. Chorismate + L-Glutamine <=> 4-Amino-4-deoxychorismate + L-Glutamate (R01716, EC 2.6.1.85). Catalysed by para-aminobenzoate synthetase / 4-amino-4-deoxychorismate lyase: OOM_1502.
- 4-Amino-4-deoxychorismate => 4-Aminobenzoate. 4-Amino-4-deoxychorismate <=> 4-Aminobenzoate + Pyruvate (R05553, EC 4.1.3.38). Catalysed by para-aminobenzoate synthetase / 4-amino-4-deoxychorismate lyase: OOM_1502.
- Phylloquinone => Phylloquinol. Phylloquinone + NADH + H+ <=> Phylloquinol + NAD+ (R03816, EC 1.6.5.2). Catalysed by NAD(P)H dehydrogenase (quinone): OOM_0166.
- GTP => 7,8-Dihydroneopterin 3'-triphosphate. GTP + H2O <=> 7,8-Dihydroneopterin 3'-triphosphate + Formate (R00424, EC 3.5.4.16). Catalysed by GTP cyclohydrolase IA: OOM_1510.
- 4-Methyl-5-(2-phosphooxyethyl)thiazole + 4-Amino-5-hydroxymethyl-2-methylpyrimidine diphosphate => Thiamin monophosphate. 4-Amino-5-hydroxymethyl-2-methylpyrimidine diphosphate + 4-Methyl-5-(2-phosphooxyethyl)thiazole <=> Diphosphate + Thiamin monophosphate (R03223, EC 2.5.1.3). Catalysed by thiamine-phosphate pyrophosphorylase: OOM_0363.
- Menaquinone => Menaquinol. Menaquinone + H+ + NADH <=> Menaquinol + NAD+ (R02964, EC 1.6.5.2). Catalysed by NAD(P)H dehydrogenase (quinone): OOM_0166.
- NAD+ => NADP+. ATP + NAD+ <=> ADP + NADP+ (R00104, EC 2.7.1.23). Catalysed by NAD+ kinase: OOM_0857.
- Dihydrofolate <=> Folate. Dihydrofolate + NAD+ <=> Folate + NADH + H+ (R02235, EC 1.5.1.3). Catalysed by dihydrofolate reductase: OOM_0208.
- Folate => Tetrahydrofolate. Tetrahydrofolate + 2 NAD+ <=> Folate + 2 NADH + 2 H+ (R00937, EC 1.5.1.3). Catalysed by dihydrofolate reductase: OOM_0208.
- Tetrahydrofolate <=> THF-L-glutamate. ATP + Tetrahydrofolate + L-Glutamate <=> ADP + Orthophosphate + THF-L-glutamate (R00942, EC 6.3.2.17). Catalysed by dihydrofolate synthase / folylpolyglutamate synthase: OOM_0263.
- Folate => Tetrahydrofolate. Tetrahydrofolate + 2 NADP+ <=> Folate + 2 NADPH + 2 H+ (R00940, EC 1.5.1.3). Catalysed by dihydrofolate reductase: OOM_0208.
- Dihydrofolate <=> Folate. Dihydrofolate + NADP+ <=> Folate + NADPH + H+ (R02236, EC 1.5.1.3). Catalysed by dihydrofolate reductase: OOM_0208.
- Thiamine => 5-(2-Hydroxyethyl)-4-methylthiazole + 4-Amino-5-hydroxymethyl-2-methylpyrimidine. Thiamine + H2O <=> 4-Amino-5-hydroxymethyl-2-methylpyrimidine + 5-(2-Hydroxyethyl)-4-methylthiazole + H+ (R02133, EC 3.5.99.2). Catalysed by thiaminase (transcriptional activator TenA): OOM_0367.
- 4-Amino-5-hydroxymethyl-2-methylpyrimidine => 4-Amino-2-methyl-5-(phosphooxymethyl)pyrimidine. ATP + 4-Amino-5-hydroxymethyl-2-methylpyrimidine <=> ADP + 4-Amino-2-methyl-5-(phosphooxymethyl)pyrimidine (R03471, EC 2.7.1.49). Catalysed by hydroxymethylpyrimidine/phosphomethylpyrimidine kinase: OOM_0366.
- 5-(2-Hydroxyethyl)-4-methylthiazole => 4-Methyl-5-(2-phosphooxyethyl)thiazole. ATP + 5-(2-Hydroxyethyl)-4-methylthiazole <=> ADP + 4-Methyl-5-(2-phosphooxyethyl)thiazole (R04448, EC 2.7.1.50). Catalysed by hydroxyethylthiazole kinase: OOM_0364.
- Enzyme N6-(dihydrolipoyl)lysine <=> Enzyme N6-(lipoyl)lysine. Enzyme N6-(dihydrolipoyl)lysine + NAD+ <=> Enzyme N6-(lipoyl)lysine + NADH + H+ (R07618, EC 1.8.1.4). Catalysed by dihydrolipoyl dehydrogenase: OOM_0733.
- Pyridoxal <=> Pyridoxal phosphate. ATP + Pyridoxal <=> ADP + Pyridoxal phosphate (R00174, EC 2.7.1.35). Catalysed by pyridoxine kinase: OOM_0175.
- L-Methionine => S-Adenosyl-L-methionine. Orthophosphate + Diphosphate + S-Adenosyl-L-methionine <=> ATP + L-Methionine + H2O (R00177, EC 2.5.1.6). Catalysed by S-adenosylmethionine synthetase: OOM_0638.
- Pyridoxine <=> Pyridoxine phosphate. ATP + Pyridoxine <=> ADP + Pyridoxine phosphate (R01909, EC 2.7.1.35). Catalysed by pyridoxine kinase: OOM_0175.
- L-Cysteine => [Enzyme]-S-sulfanylcysteine. [Enzyme]-cysteine + L-Cysteine <=> [Enzyme]-S-sulfanylcysteine + L-Alanine (R07460, EC 2.8.1.7). Catalysed by cysteine desulfurase: OOM_1577.
- Octanoic acid => [Lipoyl-carrier protein E2]-N6-octanoyl-L-lysine. ATP + Octanoic acid + Lipoyl-carrier protein E2 <=> [Lipoyl-carrier protein E2]-N6-octanoyl-L-lysine + AMP + Diphosphate (R12429, EC 6.3.1.20). Catalysed by lipoate---protein ligase: OOM_1381.
- 7,8-Dihydrobiopterin => Tetrahydrobiopterin. Tetrahydrobiopterin + NADP+ <=> 7,8-Dihydrobiopterin + NADPH + H+ (R11765, EC 1.5.1.3). Catalysed by dihydrofolate reductase: OOM_0208.
- THF-polyglutamate <=> THF-polyglutamate. ATP + THF-polyglutamate(n) + L-Glutamate <=> ADP + Orthophosphate + THF-polyglutamate(n+1) (R04241, EC 6.3.2.17). Catalysed by dihydrofolate synthase / folylpolyglutamate synthase: OOM_0263.

This pathway is Biosynthesis of cofactors - Francisella orientalis Toba 04.
KEGG pathway fna01240
Class: Pathway map

[Modules complete in this genome]
- Adenine ribonucleotide biosynthesis, IMP => ADP,ATP (M00049)
- Pyrimidine ribonucleotide biosynthesis, UMP => UDP/UTP,CDP/CTP (M00052)
- Glutathione biosynthesis, glutamate => glutathione (M00118)
- Coenzyme A biosynthesis, pantothenate => CoA (M00120)
- Pimeloyl-ACP biosynthesis, BioC-BioH pathway, malonyl-ACP => pimeloyl-ACP (M00572)
- Lipoic acid biosynthesis, plants and bacteria, octanoyl-ACP => dihydrolipoyl-E2/H (M00881)
- Pyridoxal phosphate biosynthesis, R5P + glyceraldehyde-3P + glutamine => pyridoxal-P (M00916)
